Metabolic pathways - Thalassovita mediterranea (part 2 of 6)
KEGG pathway tmd01100
Organism: Thalassovita mediterranea (Prokaryotes > Bacteria > Alphaproteobacteria > Thalassovita)
Projected from a reference pathway through KEGG orthologs, so not all of it need apply to this organism.

Shikimate pathway, phosphoenolpyruvate + erythrose-4P => chorismate (module M00022, complete in this genome):
2. 2-Dehydro-3-deoxy-D-arabino-heptonate 7-phosphate <=> 3-Dehydroquinate. 2-Dehydro-3-deoxy-D-arabino-heptonate 7-phosphate <=> 3-Dehydroquinate + Orthophosphate (R03083, EC 4.2.3.4). Catalysed by 3-dehydroquinate synthase: aroB (KUV46_04995).
3. 3-Dehydroquinate <=> 3-Dehydroshikimate. 3-Dehydroquinate <=> 3-Dehydroshikimate + H2O (R03084, EC 4.2.1.10). Catalysed by 3-dehydroquinate dehydratase II: KUV46_14420.
4. 3-Dehydroshikimate <=> Shikimate. Shikimate + NADP+ <=> 3-Dehydroshikimate + NADPH + H+ (R02413, EC 1.1.1.25). Catalysed by shikimate dehydrogenase: aroE (KUV46_05795).
5. Shikimate <=> Shikimate 3-phosphate. ATP + Shikimate <=> ADP + Shikimate 3-phosphate (R02412, EC 2.7.1.71). Catalysed by shikimate kinase: KUV46_04990.
6. Shikimate 3-phosphate <=> 5-O-(1-Carboxyvinyl)-3-phosphoshikimate. Phosphoenolpyruvate + Shikimate 3-phosphate <=> Orthophosphate + 5-O-(1-Carboxyvinyl)-3-phosphoshikimate (R03460, EC 2.5.1.19). Catalysed by 3-phosphoshikimate 1-carboxyvinyltransferase: aroA (KUV46_07035).
7. 5-O-(1-Carboxyvinyl)-3-phosphoshikimate <=> Chorismate. 5-O-(1-Carboxyvinyl)-3-phosphoshikimate <=> Chorismate + Orthophosphate (R01714, EC 4.2.3.5). Catalysed by chorismate synthase: aroC (KUV46_11220).

UDP-MurNAc biosynthesis, Fru-6P => UDP-MurNAc (module M00995, complete in this genome):
1. D-Fructose 6-phosphate <=> D-Glucosamine 6-phosphate. L-Glutamine + D-Fructose 6-phosphate <=> L-Glutamate + D-Glucosamine 6-phosphate (R00768, EC 2.6.1.16). Catalysed by glutamine---fructose-6-phosphate transaminase (isomerizing): glmS (KUV46_05060).
2. D-Glucosamine 6-phosphate <=> alpha-D-Glucosamine 1-phosphate. alpha-D-Glucosamine 1-phosphate <=> D-Glucosamine 6-phosphate (R02060, EC 5.4.2.10). Catalysed by phosphoglucosamine mutase: glmM (KUV46_05065).
3. alpha-D-Glucosamine 1-phosphate <=> N-Acetyl-alpha-D-glucosamine 1-phosphate. Acetyl-CoA + alpha-D-Glucosamine 1-phosphate <=> CoA + N-Acetyl-alpha-D-glucosamine 1-phosphate (R05332, EC 2.3.1.157). Catalysed by bifunctional UDP-N-acetylglucosamine pyrophosphorylase / glucosamine-1-phosphate N-acetyltransferase: glmU (KUV46_13910).
4. N-Acetyl-alpha-D-glucosamine 1-phosphate <=> UDP-N-acetyl-alpha-D-glucosamine. UTP + N-Acetyl-alpha-D-glucosamine 1-phosphate <=> Diphosphate + UDP-N-acetyl-alpha-D-glucosamine (R00416, EC 2.7.7.23). Catalysed by bifunctional UDP-N-acetylglucosamine pyrophosphorylase / glucosamine-1-phosphate N-acetyltransferase: glmU.
5. UDP-N-acetyl-alpha-D-glucosamine <=> UDP-N-acetyl-3-(1-carboxyvinyl)-D-glucosamine. Phosphoenolpyruvate + UDP-N-acetyl-alpha-D-glucosamine <=> UDP-N-acetyl-3-(1-carboxyvinyl)-D-glucosamine + Orthophosphate (R00660, EC 2.5.1.7). Catalysed by UDP-N-acetylglucosamine 1-carboxyvinyltransferase: murA (KUV46_11780).
6. UDP-N-acetyl-3-(1-carboxyvinyl)-D-glucosamine <=> UDP-N-acetylmuramate. UDP-N-acetylmuramate + NAD+ <=> UDP-N-acetyl-3-(1-carboxyvinyl)-D-glucosamine + NADH + H+ (R03191, EC 1.3.1.98). Catalysed by UDP-N-acetylmuramate dehydrogenase: murB (KUV46_02135). Alternatively: UDP-N-acetylmuramate + NADP+ <=> UDP-N-acetyl-3-(1-carboxyvinyl)-D-glucosamine + NADPH + H+ (R03192, EC 1.3.1.98). Catalysed by UDP-N-acetylmuramate dehydrogenase: murB.

Tryptophan biosynthesis, chorismate => tryptophan (module M00023, complete in this genome):
1. Chorismate <=> Anthranilate. Chorismate + Ammonia <=> Anthranilate + Pyruvate + H2O (R00985, EC 4.1.3.27). Catalysed by anthranilate synthase component I: trpE (KUV46_13495); anthranilate synthase component II: KUV46_13500. Alternatively: Chorismate + L-Glutamine <=> Anthranilate + Pyruvate + L-Glutamate (R00986, EC 4.1.3.27). Catalysed by anthranilate synthase component I: trpE; anthranilate synthase component II: KUV46_13500.
2. Anthranilate <=> N-(5-Phospho-D-ribosyl)anthranilate. N-(5-Phospho-D-ribosyl)anthranilate + Diphosphate <=> Anthranilate + 5-Phospho-alpha-D-ribose 1-diphosphate (R01073, EC 2.4.2.18). Catalysed by anthranilate phosphoribosyltransferase: trpD (KUV46_13510).
3. N-(5-Phospho-D-ribosyl)anthranilate <=> 1-(2-Carboxyphenylamino)-1-deoxy-D-ribulose 5-phosphate (R03509, EC 5.3.1.24). Catalysed by phosphoribosylanthranilate isomerase: KUV46_06315.
4. 1-(2-Carboxyphenylamino)-1-deoxy-D-ribulose 5-phosphate <=> Indoleglycerol phosphate. 1-(2-Carboxyphenylamino)-1-deoxy-D-ribulose 5-phosphate <=> Indoleglycerol phosphate + CO2 + H2O (R03508, EC 4.1.1.48). Catalysed by indole-3-glycerol phosphate synthase: trpC (KUV46_13515).
5. Indoleglycerol phosphate <=> L-Tryptophan. L-Serine + Indoleglycerol phosphate <=> L-Tryptophan + D-Glyceraldehyde 3-phosphate + H2O (R02722, EC 4.2.1.20). Catalysed by tryptophan synthase alpha chain: trpA (KUV46_06330); tryptophan synthase beta chain: trpB (KUV46_06320).

Glycolysis, core module involving three-carbon compounds (module M00002, complete in this genome):
1. Glycerone phosphate <=> D-Glyceraldehyde 3-phosphate. D-Glyceraldehyde 3-phosphate <=> Glycerone phosphate (R01015, EC 5.3.1.1). Catalysed by triosephosphate isomerase (TIM): tpiA (KUV46_13485).
2. D-Glyceraldehyde 3-phosphate <=> 3-Phospho-D-glyceroyl phosphate. D-Glyceraldehyde 3-phosphate + Orthophosphate + NAD+ <=> 3-Phospho-D-glyceroyl phosphate + NADH + H+ (R01061, EC 1.2.1.12). Catalysed by glyceraldehyde 3-phosphate dehydrogenase (phosphorylating): gap (KUV46_05405).
3. 3-Phospho-D-glyceroyl phosphate <=> 3-Phospho-D-glycerate. ATP + 3-Phospho-D-glycerate <=> ADP + 3-Phospho-D-glyceroyl phosphate (R01512, EC 2.7.2.3). Catalysed by phosphoglycerate kinase: KUV46_05400.
4. 3-Phospho-D-glycerate <=> 2-Phospho-D-glycerate. 2-Phospho-D-glycerate <=> 3-Phospho-D-glycerate (R01518, EC 5.4.2.11). Catalysed by 2,3-bisphosphoglycerate-dependent phosphoglycerate mutase: gpmA (KUV46_05440).
5. 2-Phospho-D-glycerate <=> Phosphoenolpyruvate. 2-Phospho-D-glycerate <=> Phosphoenolpyruvate + H2O (R00658, EC 4.2.1.11). Catalysed by enolase 1/2/3: eno (KUV46_13465).
6. Phosphoenolpyruvate <=> Pyruvate. ATP + Pyruvate <=> ADP + Phosphoenolpyruvate (R00200, EC 2.7.1.40). Catalysed by pyruvate kinase: pyk (KUV46_05540).

Threonine biosynthesis, aspartate => homoserine => threonine (module M00018, complete in this genome):
1. L-Aspartate <=> 4-Phospho-L-aspartate. ATP + L-Aspartate <=> ADP + 4-Phospho-L-aspartate (R00480, EC 2.7.2.4). Catalysed by aspartate kinase: KUV46_03410, KUV46_08270.
2. 4-Phospho-L-aspartate <=> L-Aspartate 4-semialdehyde. L-Aspartate 4-semialdehyde + Orthophosphate + NADP+ <=> 4-Phospho-L-aspartate + NADPH + H+ (R02291, EC 1.2.1.11). Catalysed by aspartate-semialdehyde dehydrogenase: KUV46_06035.
3. L-Aspartate 4-semialdehyde <=> L-Homoserine. L-Homoserine + NAD+ <=> L-Aspartate 4-semialdehyde + NADH + H+ (R01773, EC 1.1.1.3). Catalysed by homoserine dehydrogenase: KUV46_13790. Alternatively: L-Homoserine + NADP+ <=> L-Aspartate 4-semialdehyde + NADPH + H+ (R01775, EC 1.1.1.3). Catalysed by homoserine dehydrogenase: KUV46_13790.
4. L-Homoserine <=> O-Phospho-L-homoserine. ATP + L-Homoserine <=> ADP + O-Phospho-L-homoserine (R01771, EC 2.7.1.39). Catalysed by homoserine kinase type II: thrB (KUV46_00115).
5. O-Phospho-L-homoserine <=> L-Threonine. O-Phospho-L-homoserine + H2O <=> L-Threonine + Orthophosphate (R01466, EC 4.2.3.1). Catalysed by threonine synthase: thrC (KUV46_14030).

Pyrimidine deoxyribonucleotide biosynthesis, UDP => dTTP (module M00938, complete in this genome):
1. UDP <=> dUDP. Reaction R02018 (KUV46_06845, KUV46_14455, KUV46_06870), as in step 7 of module M00053.
2. dUDP <=> dUTP. Reaction R02331 (ndk), as in step 8 of module M00053.
3. dUTP <=> dUMP. dUTP + H2O <=> dUMP + Diphosphate (R02100, EC 3.6.1.23). Catalysed by dUTP diphosphatase: dut (KUV46_07885).
4. dUMP <=> dTMP. dUMP + 5,10-Methylenetetrahydrofolate <=> Dihydrofolate + dTMP (R02101, EC 2.1.1.45). Catalysed by thymidylate synthase: KUV46_02740.
5. dTMP <=> dTDP. ATP + dTMP <=> ADP + dTDP (R02094, EC 2.7.4.9). Catalysed by dTMP kinase: tmk (KUV46_12960).
6. dTDP <=> dTTP. ATP + dTDP <=> ADP + dTTP (R02093, EC 2.7.4.6). Catalysed by nucleoside-diphosphate kinase: ndk.

Adenine ribonucleotide degradation, AMP => Urate (module M00958, complete in this genome):
1. AMP <=> IMP. Reaction R00181. No gene is listed for this step.
2. IMP <=> Inosine. IMP + H2O <=> Inosine + Orthophosphate (R01126, EC 3.1.3.5). Catalysed by 5'/3'-nucleotidase: surE (KUV46_14200).
3. From the substrate of step 1: AMP <=> Adenosine. AMP + H2O <=> Adenosine + Orthophosphate (R00183, EC 3.1.3.5). Catalysed by 5'/3'-nucleotidase: surE.
4. Adenosine <=> Inosine. Adenosine + H2O <=> Inosine + Ammonia (R01560, EC 3.5.4.4). Catalysed by purine-nucleoside/S-methyl-5'-thioadenosine phosphorylase / adenosine deaminase: pgeF (KUV46_09440).
5. Inosine <=> Hypoxanthine. Inosine + Orthophosphate <=> Hypoxanthine + alpha-D-Ribose 1-phosphate (R01863, EC 2.4.2.1). Catalysed by purine-nucleoside/S-methyl-5'-thioadenosine phosphorylase / adenosine deaminase: pgeF.
6. Hypoxanthine <=> Xanthine. Hypoxanthine + NAD+ + H2O <=> Xanthine + NADH + H+ (R01768, EC 1.17.1.4). Catalysed by xanthine dehydrogenase YagR molybdenum-binding subunit: KUV46_10590, KUV46_12145; xanthine dehydrogenase YagS FAD-binding subunit: KUV46_10585, KUV46_12150; xanthine dehydrogenase YagT iron-sulfur-binding subunit: KUV46_10580, KUV46_12155.
7. Xanthine <=> Urate. Xanthine + NAD+ + H2O <=> Urate + NADH + H+ (R02103, EC 1.17.1.4). Catalysed by xanthine dehydrogenase YagR molybdenum-binding subunit: KUV46_10590, KUV46_12145; xanthine dehydrogenase YagS FAD-binding subunit: KUV46_10585, KUV46_12150; xanthine dehydrogenase YagT iron-sulfur-binding subunit: KUV46_10580, KUV46_12155.

Ornithine biosynthesis, glutamate => ornithine (module M00028, complete in this genome):
1. L-Glutamate <=> N-Acetyl-L-glutamate. Acetyl-CoA + L-Glutamate <=> CoA + N-Acetyl-L-glutamate (R00259, EC 2.3.1.1). Catalysed by glutamate N-acetyltransferase / amino-acid N-acetyltransferase: argJ (KUV46_05310).
2. N-Acetyl-L-glutamate <=> N-Acetyl-L-glutamate 5-phosphate. ATP + N-Acetyl-L-glutamate <=> ADP + N-Acetyl-L-glutamate 5-phosphate (R02649, EC 2.7.2.8). Catalysed by acetylglutamate kinase: argB (KUV46_09230).
3. N-Acetyl-L-glutamate 5-phosphate <=> N-Acetyl-L-glutamate 5-semialdehyde. N-Acetyl-L-glutamate 5-semialdehyde + Orthophosphate + NADP+ <=> N-Acetyl-L-glutamate 5-phosphate + NADPH + H+ (R03443, EC 1.2.1.38). Catalysed by N-acetyl-gamma-glutamyl-phosphate reductase: argC (KUV46_13810).
4. N-Acetyl-L-glutamate 5-semialdehyde <=> N-Acetylornithine. N-Acetylornithine + 2-Oxoglutarate <=> N-Acetyl-L-glutamate 5-semialdehyde + L-Glutamate (R02283, EC 2.6.1.11). Catalysed by acetylornithine/N-succinyldiaminopimelate aminotransferase: KUV46_11335.
5. N-Acetylornithine <=> L-Ornithine. N-Acetylornithine + L-Glutamate <=> L-Ornithine + N-Acetyl-L-glutamate (R02282, EC 2.3.1.35). Catalysed by glutamate N-acetyltransferase / amino-acid N-acetyltransferase: argJ.

Guanine ribonucleotide biosynthesis, IMP => GDP,GTP (module M00050, complete in this genome):
1. IMP <=> Xanthosine 5'-phosphate. IMP + NAD+ + H2O <=> Xanthosine 5'-phosphate + NADH + H+ (R01130, EC 1.1.1.205). Catalysed by IMP dehydrogenase: guaB (KUV46_15195).
2. Xanthosine 5'-phosphate <=> GMP. ATP + Xanthosine 5'-phosphate + Ammonia <=> AMP + Diphosphate + GMP (R01230, EC 6.3.5.2). Catalysed by GMP synthase (glutamine-hydrolysing): guaA (KUV46_15135). Alternatively: ATP + Xanthosine 5'-phosphate + L-Glutamine + H2O <=> AMP + Diphosphate + GMP + L-Glutamate (R01231, EC 6.3.5.2). Catalysed by GMP synthase (glutamine-hydrolysing): guaA.
3. GMP <=> GDP. ATP + GMP <=> ADP + GDP (R00332, EC 2.7.4.8). Catalysed by guanylate kinase: gmk (KUV46_14695).
4. GDP <=> GTP. ATP + GDP <=> ADP + GTP (R00330, EC 2.7.4.6). Catalysed by nucleoside-diphosphate kinase: ndk.

Pyrimidine ribonucleotide biosynthesis, UMP => UDP/UTP,CDP/CTP (module M00052, complete in this genome):
1. UMP <=> UDP. ATP + UMP <=> ADP + UDP (R00158, EC 2.7.4.22). Catalysed by uridylate kinase: pyrH (KUV46_13595).
2. UDP <=> UTP. ATP + UDP <=> ADP + UTP (R00156, EC 2.7.4.6). Catalysed by nucleoside-diphosphate kinase: ndk.
3. UTP <=> CTP. ATP + UTP + Ammonia <=> ADP + Orthophosphate + CTP (R00571, EC 6.3.4.2). Catalysed by CTP synthase: KUV46_13475. Alternatively: ATP + UTP + L-Glutamine + H2O <=> ADP + Orthophosphate + CTP + L-Glutamate (R00573, EC 6.3.4.2). Catalysed by CTP synthase: KUV46_13475.
4. CTP <=> CDP. ATP + CDP <=> ADP + CTP (R00570, EC 2.7.4.6). Catalysed by nucleoside-diphosphate kinase: ndk.

Ectoine biosynthesis, aspartate => ectoine (module M00033, complete in this genome):
1. L-Aspartate <=> 4-Phospho-L-aspartate. Reaction R00480 (KUV46_03410, KUV46_08270), as in step 1 of module M00018.
2. 4-Phospho-L-aspartate <=> L-Aspartate 4-semialdehyde. Reaction R02291 (KUV46_06035), as in step 2 of module M00018.
3. L-Aspartate 4-semialdehyde <=> L-2,4-Diaminobutanoate. L-Glutamate + L-Aspartate 4-semialdehyde <=> 2-Oxoglutarate + L-2,4-Diaminobutanoate (R06977, EC 2.6.1.76). Catalysed by diaminobutyrate-2-oxoglutarate transaminase: ectB (KUV46_03400), KUV46_10960.
4. L-2,4-Diaminobutanoate <=> N(gamma)-Acetyldiaminobutyrate. L-2,4-Diaminobutanoate + Acetyl-CoA <=> N(gamma)-Acetyldiaminobutyrate + CoA (R06978, EC 2.3.1.178). Catalysed by L-2,4-diaminobutyric acid acetyltransferase: ectA (KUV46_03395).
5. N(gamma)-Acetyldiaminobutyrate <=> Ectoine. N(gamma)-Acetyldiaminobutyrate <=> H2O + Ectoine (R06979, EC 4.2.1.108). Catalysed by L-ectoine synthase: KUV46_03405.

NAD biosynthesis, aspartate => quinolinate => NAD (module M00115, complete in this genome):
1. L-Aspartate <=> Iminoaspartate. L-Aspartate + Oxygen <=> Iminoaspartate + Hydrogen peroxide (R00481, EC 1.4.3.16). Catalysed by L-aspartate oxidase: KUV46_01075.
2. Iminoaspartate <=> Quinolinate. Quinolinate + 2 H2O + Orthophosphate <=> Iminoaspartate + Glycerone phosphate (R04292, EC 2.5.1.72). Catalysed by quinolinate synthase: nadA (KUV46_01060).
3. Quinolinate <=> Nicotinate D-ribonucleotide. Nicotinate D-ribonucleotide + Diphosphate + CO2 <=> Quinolinate + 5-Phospho-alpha-D-ribose 1-diphosphate (R03348, EC 2.4.2.19). Catalysed by nicotinate-nucleotide pyrophosphorylase (carboxylating): nadC (KUV46_01080).
4. Nicotinate D-ribonucleotide <=> Deamino-NAD+. ATP + Nicotinate D-ribonucleotide <=> Diphosphate + Deamino-NAD+ (R03005, EC 2.7.7.18). Catalysed by nicotinate-nucleotide adenylyltransferase: nadD (KUV46_02205).
5. Deamino-NAD+ <=> NAD+. ATP + Deamino-NAD+ + Ammonia <=> AMP + Diphosphate + NAD+ (R00189, EC 6.3.1.5). Catalysed by NAD+ synthase: KUV46_13860.

Pentose phosphate pathway, non-oxidative phase, fructose-6P => ribose-5P (module M00007, complete in this genome):
1. D-Fructose 6-phosphate + D-Glyceraldehyde 3-phosphate <=> D-Erythrose 4-phosphate + D-Xylulose 5-phosphate (R01067, EC 2.2.1.1). Catalysed by transketolase: tkt (KUV46_05415), KUV46_07650.
2. D-Erythrose 4-phosphate + D-Fructose 6-phosphate <=> Sedoheptulose 7-phosphate + D-Glyceraldehyde 3-phosphate. Sedoheptulose 7-phosphate + D-Glyceraldehyde 3-phosphate <=> D-Erythrose 4-phosphate + D-Fructose 6-phosphate (R08575, EC 2.2.1.2). Catalysed by transaldolase: fsa (KUV46_05700).
3. Sedoheptulose 7-phosphate + D-Glyceraldehyde 3-phosphate <=> D-Ribose 5-phosphate + D-Xylulose 5-phosphate (R01641, EC 2.2.1.1). Catalysed by transketolase: tkt, KUV46_07650.
4. D-Xylulose 5-phosphate <=> D-Ribulose 5-phosphate. D-Ribulose 5-phosphate <=> D-Xylulose 5-phosphate (R01529, EC 5.1.3.1). Catalysed by ribulose-phosphate 3-epimerase: rpe (KUV46_05130).
5. D-Ribulose 5-phosphate <=> D-Ribose 5-phosphate. D-Ribose 5-phosphate <=> D-Ribulose 5-phosphate (R01056, EC 5.3.1.6). Catalysed by ribose 5-phosphate isomerase A: rpiA (KUV46_13905).

Coenzyme A biosynthesis, pantothenate => CoA (module M00120, complete in this genome):
1. Pantothenate <=> D-4'-Phosphopantothenate. ATP + Pantothenate <=> ADP + D-4'-Phosphopantothenate (R03018, EC 2.7.1.33). Catalysed by type I pantothenate kinase: KUV46_05250; type III pantothenate kinase: KUV46_13645.
2. D-4'-Phosphopantothenate <=> (R)-4'-Phosphopantothenoyl-L-cysteine. CTP + D-4'-Phosphopantothenate + L-Cysteine <=> CMP + Diphosphate + (R)-4'-Phosphopantothenoyl-L-cysteine (R04231, EC 6.3.2.5). Catalysed by phosphopantothenoylcysteine decarboxylase / phosphopantothenate---cysteine ligase: coaBC (KUV46_07875).
3. (R)-4'-Phosphopantothenoyl-L-cysteine <=> Pantetheine 4'-phosphate. (R)-4'-Phosphopantothenoyl-L-cysteine <=> Pantetheine 4'-phosphate + CO2 (R03269, EC 4.1.1.36). Catalysed by phosphopantothenoylcysteine decarboxylase / phosphopantothenate---cysteine ligase: coaBC.
4. Pantetheine 4'-phosphate <=> Dephospho-CoA. ATP + Pantetheine 4'-phosphate <=> Diphosphate + Dephospho-CoA (R03035, EC 2.7.7.3). Catalysed by pantetheine-phosphate adenylyltransferase: coaD (KUV46_11885).
5. Dephospho-CoA <=> CoA. ATP + Dephospho-CoA <=> ADP + CoA (R00130, EC 2.7.1.24). Catalysed by dephospho-CoA kinase: coaE (KUV46_05790).

Molybdenum cofactor biosynthesis, GTP => molybdenum cofactor (module M00880, complete in this genome):
1. GTP <=> (8S)-3',8-Cyclo-7,8-dihydroguanosine 5'-triphosphate. GTP + S-Adenosyl-L-methionine + Reduced acceptor <=> (8S)-3',8-Cyclo-7,8-dihydroguanosine 5'-triphosphate + 5'-Deoxyadenosine + L-Methionine + Acceptor (R09394, EC 4.1.99.22). Catalysed by GTP 3',8-cyclase: moaA (KUV46_03355).
2. (8S)-3',8-Cyclo-7,8-dihydroguanosine 5'-triphosphate <=> Precursor Z. (8S)-3',8-Cyclo-7,8-dihydroguanosine 5'-triphosphate + H2O <=> Precursor Z + Diphosphate (R11372, EC 4.6.1.17). Catalysed by cyclic pyranopterin monophosphate synthase: moaC (KUV46_03375).
3. Precursor Z <=> Molybdopterin. Precursor Z + 2 Thiocarboxy-[sulfur-carrier protein] <=> Molybdopterin + 2 Sulfur-carrier protein (R09395, EC 2.8.1.12). Catalysed by molybdopterin synthase catalytic subunit: KUV46_03365.
4. Molybdopterin <=> Adenylated molybdopterin. ATP + Molybdopterin <=> Diphosphate + Adenylated molybdopterin (R09726, EC 2.7.7.75). Catalysed by molybdopterin adenylyltransferase: moaB (KUV46_03370).
5. Adenylated molybdopterin <=> Molybdoenzyme molybdenum cofactor. Adenylated molybdopterin + Molybdate <=> Molybdoenzyme molybdenum cofactor + AMP + H2O (R09735, EC 2.10.1.1). Catalysed by molybdopterin molybdotransferase: KUV46_03380.

Adenine ribonucleotide biosynthesis, IMP => ADP,ATP (module M00049, complete in this genome):
1. IMP <=> N6-(1,2-Dicarboxyethyl)-AMP. GTP + IMP + L-Aspartate <=> GDP + Orthophosphate + N6-(1,2-Dicarboxyethyl)-AMP (R01135, EC 6.3.4.4). Catalysed by adenylosuccinate synthase: KUV46_04860.
2. N6-(1,2-Dicarboxyethyl)-AMP <=> AMP. N6-(1,2-Dicarboxyethyl)-AMP <=> Fumarate + AMP (R01083, EC 4.3.2.2). Catalysed by adenylosuccinate lyase: purB.
3. AMP <=> ADP. ATP + AMP <=> 2 ADP (R00127, EC 2.7.4.3). Catalysed by adenylate kinase: KUV46_00195.
4. ADP <=> ATP. ATP + NDP <=> ADP + Nucleoside triphosphate (R00331, EC 2.7.4.6). Catalysed by nucleoside-diphosphate kinase: ndk.

CMP-KDO biosynthesis, ribulose-5P => CMP-KDO (module M00063, complete in this genome):
1. D-Ribulose 5-phosphate <=> D-Arabinose 5-phosphate. D-Arabinose 5-phosphate <=> D-Ribulose 5-phosphate (R01530, EC 5.3.1.13). Catalysed by arabinose-5-phosphate isomerase: KUV46_07580.
2. D-Arabinose 5-phosphate <=> 3-Deoxy-D-manno-octulosonate 8-phosphate. 3-Deoxy-D-manno-octulosonate 8-phosphate + Orthophosphate <=> Phosphoenolpyruvate + D-Arabinose 5-phosphate + H2O (R03254, EC 2.5.1.55). Catalysed by 2-dehydro-3-deoxyphosphooctonate aldolase (KDO 8-P synthase): kdsA (KUV46_07830).
3. 3-Deoxy-D-manno-octulosonate 8-phosphate <=> 3-Deoxy-D-manno-octulosonate. 3-Deoxy-D-manno-octulosonate 8-phosphate + H2O <=> 3-Deoxy-D-manno-octulosonate + Orthophosphate (R03350, EC 3.1.3.45). Catalysed by 3-deoxy-D-manno-octulosonate 8-phosphate phosphatase (KDO 8-P phosphatase): KUV46_07730.
4. 3-Deoxy-D-manno-octulosonate <=> CMP-3-deoxy-D-manno-octulosonate. CTP + 3-Deoxy-D-manno-octulosonate <=> Diphosphate + CMP-3-deoxy-D-manno-octulosonate (R03351, EC 2.7.7.38). Catalysed by 3-deoxy-manno-octulosonate cytidylyltransferase (CMP-KDO synthetase): kdsB (KUV46_07630).

C1-unit interconversion, prokaryotes (module M00140, complete in this genome):
1. Tetrahydrofolate <=> 5,10-Methylenetetrahydrofolate. 5,10-Methylenetetrahydrofolate + Glycine + H2O <=> Tetrahydrofolate + L-Serine (R00945, EC 2.1.2.1). Catalysed by glycine hydroxymethyltransferase: KUV46_13220.
2. 5,10-Methylenetetrahydrofolate <=> 5,10-Methenyltetrahydrofolate. 5,10-Methylenetetrahydrofolate + NADP+ <=> 5,10-Methenyltetrahydrofolate + NADPH (R01220, EC 1.5.1.5). Catalysed by methylenetetrahydrofolate dehydrogenase (NADP+) / methenyltetrahydrofolate cyclohydrolase: folD (KUV46_01390).
3. 5,10-Methenyltetrahydrofolate <=> 10-Formyltetrahydrofolate. 5,10-Methenyltetrahydrofolate + H2O <=> 10-Formyltetrahydrofolate + H+ (R01655, EC 3.5.4.9). Catalysed by methylenetetrahydrofolate dehydrogenase (NADP+) / methenyltetrahydrofolate cyclohydrolase: folD.
4. 10-Formyltetrahydrofolate <=> Tetrahydrofolate. Tetrahydrofolate + Formate + ATP <=> ADP + Orthophosphate + 10-Formyltetrahydrofolate (R00943, EC 6.3.4.3). Catalysed by formate--tetrahydrofolate ligase: KUV46_04035.

Entner-Doudoroff pathway, glucose-6P => glyceraldehyde-3P + pyruvate (module M00008, complete in this genome):
1. beta-D-Glucose 6-phosphate <=> D-Glucono-1,5-lactone 6-phosphate. beta-D-Glucose 6-phosphate + NADP+ <=> D-Glucono-1,5-lactone 6-phosphate + NADPH + H+ (R02736, EC 1.1.1.363, 1.1.1.49). Catalysed by glucose-6-phosphate 1-dehydrogenase: zwf (KUV46_10625).
2. D-Glucono-1,5-lactone 6-phosphate <=> 6-Phospho-D-gluconate. D-Glucono-1,5-lactone 6-phosphate + H2O <=> 6-Phospho-D-gluconate (R02035, EC 3.1.1.31). Catalysed by 6-phosphogluconolactonase: pgl (KUV46_15445).
3. 6-Phospho-D-gluconate <=> 2-Dehydro-3-deoxy-6-phospho-D-gluconate. 6-Phospho-D-gluconate <=> 2-Dehydro-3-deoxy-6-phospho-D-gluconate + H2O (R02036, EC 4.2.1.12). Catalysed by phosphogluconate dehydratase: edd (KUV46_10620).
4. 2-Dehydro-3-deoxy-6-phospho-D-gluconate <=> D-Glyceraldehyde 3-phosphate + Pyruvate (R05605, EC 4.1.2.14). Catalysed by 2-dehydro-3-deoxyphosphogluconate aldolase / (4S)-4-hydroxy-2-oxoglutarate aldolase: eda (KUV46_10610).

Glycine cleavage system (module M00621, complete in this genome):
1. Glycine + Lipoylprotein <=> [Protein]-S8-aminomethyldihydrolipoyllysine + CO2 (R03425, EC 1.4.4.2). Catalysed by glycine cleavage system P protein (glycine dehydrogenase) subunit 1: gcvPA (KUV46_01280); glycine cleavage system P protein (glycine dehydrogenase) subunit 2: gcvPB (KUV46_01270).
2. [Protein]-S8-aminomethyldihydrolipoyllysine + Tetrahydrofolate <=> Dihydrolipoylprotein + 5,10-Methylenetetrahydrofolate + Ammonia (R04125, EC 2.1.2.10). Catalysed by glycine cleavage system T protein (aminomethyltransferase): gcvT (KUV46_01290).
3. Dihydrolipoylprotein <=> Lipoylprotein. Dihydrolipoylprotein + NAD+ <=> Lipoylprotein + NADH + H+ (R03815, EC 1.8.1.4). Catalysed by dihydrolipoyl dehydrogenase: lpdA, KUV46_06795.
4. From the substrate of step 2: Glycine + Tetrahydrofolate <=> Ammonia + 5,10-Methylenetetrahydrofolate. Glycine + Tetrahydrofolate + NAD+ <=> 5,10-Methylenetetrahydrofolate + Ammonia + CO2 + NADH + H+ (R01221, EC 1.4.1.27). Catalysed by glycine cleavage system P protein (glycine dehydrogenase) subunit 1: gcvPA; glycine cleavage system P protein (glycine dehydrogenase) subunit 2: gcvPB; dihydrolipoyl dehydrogenase: lpdA, KUV46_06795; glycine cleavage system T protein (aminomethyltransferase): gcvT; glycine cleavage system H protein: gcvH (KUV46_01285).

Leucine biosynthesis, 2-oxoisovalerate => 2-oxoisocaproate (module M00432, complete in this genome):
1. 3-Methyl-2-oxobutanoic acid + Acetyl-CoA <=> alpha-Isopropylmalate. alpha-Isopropylmalate + CoA <=> Acetyl-CoA + 3-Methyl-2-oxobutanoic acid + H2O (R01213, EC 2.3.3.13). Catalysed by 2-isopropylmalate synthase: KUV46_02585.
2. alpha-Isopropylmalate => (2R,3S)-3-Isopropylmalate. alpha-Isopropylmalate <=> 2-Isopropylmaleate + H2O (R03968, EC 4.2.1.33). Catalysed by 3-isopropylmalate/(R)-2-methylmalate dehydratase large subunit: leuC (KUV46_06065); 3-isopropylmalate/(R)-2-methylmalate dehydratase small subunit: leuD (KUV46_06050). Then: (2R,3S)-3-Isopropylmalate <=> 2-Isopropylmaleate + H2O (R04001, EC 4.2.1.33). Catalysed by 3-isopropylmalate/(R)-2-methylmalate dehydratase large subunit: leuC; 3-isopropylmalate/(R)-2-methylmalate dehydratase small subunit: leuD.
3. (2R,3S)-3-Isopropylmalate <=> 4-Methyl-2-oxopentanoate. (2R,3S)-3-Isopropylmalate + NAD+ <=> (2S)-2-Isopropyl-3-oxosuccinate + NADH + H+ (R04426, EC 1.1.1.85). Catalysed by 3-isopropylmalate dehydrogenase: leuB (KUV46_06045). Then: 4-Methyl-2-oxopentanoate + CO2 <=> (2S)-2-Isopropyl-3-oxosuccinate (R01652). Non-enzymatic.

Fatty acid biosynthesis, initiation (module M00082, complete in this genome):
1. Acetyl-CoA <=> Malonyl-CoA. ATP + Acetyl-CoA + HCO3- <=> ADP + Orthophosphate + Malonyl-CoA (R00742, EC 6.4.1.2). Catalysed by acetyl-CoA carboxylase, biotin carboxylase subunit: accC (KUV46_14430); acetyl-CoA carboxylase carboxyl transferase subunit alpha: KUV46_04575; acetyl-CoA carboxylase carboxyl transferase subunit beta: KUV46_06335; acetyl-CoA carboxylase biotin carboxyl carrier protein: accB (KUV46_14425).
2. Malonyl-CoA <=> Malonyl-[acyl-carrier protein]. Malonyl-CoA + Acyl-carrier protein <=> CoA + Malonyl-[acyl-carrier protein] (R01626, EC 2.3.1.39). Catalysed by [acyl-carrier-protein] S-malonyltransferase: fabD (KUV46_14725).
3. From the substrate of step 1: Acetyl-CoA <=> Acetyl-[acyl-carrier protein]. Reaction R01624. No gene is listed for this step.
4. Acetyl-[acyl-carrier protein] + Malonyl-[acyl-carrier protein] <=> Acetoacetyl-[acp]. Reaction R04355 (fabF), as in step 1 of module M00083.
Alternative to steps 3-4: Acetyl-CoA + Malonyl-[acyl-carrier protein] <=> Acetoacetyl-[acp]. Acetyl-CoA + Malonyl-[acyl-carrier protein] <=> Acetoacetyl-[acp] + CoA + CO2 (R10707, EC 2.3.1.180). Catalysed by 3-oxoacyl-[acyl-carrier-protein] synthase III: KUV46_13160.

dTDP-L-Rha biosynthesis, Glc-1P => dTDP-L-Rha (module M00793, complete in this genome):
1. D-Glucose 1-phosphate <=> dTDP-glucose. dTTP + D-Glucose 1-phosphate <=> Diphosphate + dTDP-glucose (R02328, EC 2.7.7.24). Catalysed by glucose-1-phosphate thymidylyltransferase: rfbA (KUV46_07795).
2. dTDP-glucose <=> dTDP-4-oxo-6-deoxy-D-glucose. dTDP-glucose <=> dTDP-4-oxo-6-deoxy-D-glucose + H2O (R06513, EC 4.2.1.46). Catalysed by dTDP-glucose 4,6-dehydratase: rfbB (KUV46_07790).
3. dTDP-4-oxo-6-deoxy-D-glucose <=> dTDP-4-dehydro-beta-L-rhamnose (R06514, EC 5.1.3.13). Catalysed by dTDP-4-dehydrorhamnose 3,5-epimerase: rfbC (KUV46_07805).
4. dTDP-4-dehydro-beta-L-rhamnose <=> dTDP-L-rhamnose. dTDP-L-rhamnose + NADP+ <=> dTDP-4-dehydro-beta-L-rhamnose + NADPH + H+ (R02777, EC 1.1.1.133). Catalysed by dTDP-4-dehydrorhamnose reductase: KUV46_07800.

Lipoic acid biosynthesis, plants and bacteria, octanoyl-ACP => dihydrolipoyl-E2/H (module M00881, complete in this genome):
1. Octanoyl-[acp] <=> [Lipoyl-carrier protein E2]-N6-octanoyl-L-lysine. Octanoyl-[acp] + Lipoyl-carrier protein E2 <=> [Lipoyl-carrier protein E2]-N6-octanoyl-L-lysine + Acyl-carrier protein (R12427, EC 2.3.1.181). Catalysed by lipoyl(octanoyl) transferase: lipB (KUV46_00830).
2. [Lipoyl-carrier protein E2]-N6-octanoyl-L-lysine <=> Enzyme N6-(dihydrolipoyl)lysine. [Lipoyl-carrier protein E2]-N6-octanoyl-L-lysine + [Fe-S] cluster scaffold protein carrying a [4Fe-4S]2+ cluster + 2 S-Adenosyl-L-methionine + 2 Reduced [2Fe-2S] ferredoxin + 8 H+ <=> Enzyme N6-(dihydrolipoyl)lysine + [Fe-S] cluster scaffold protein + 2 Hydrogen sulfide + 4 Fe2+ + 2 L-Methionine + 2 5'-Deoxyadenosine + 2 Oxidized [2Fe-2S] ferredoxin (R12423, EC 2.8.1.8). Catalysed by lipoyl synthase: lipA (KUV46_13390).
3. From the substrate of step 1: Octanoyl-[acp] <=> [Glycine cleavage system H]-N6-octanoyl-L-lysine. Octanoyl-[acp] + Glycine cleavage system H <=> [Glycine cleavage system H]-N6-octanoyl-L-lysine + Acyl-carrier protein (R12428, EC 2.3.1.181). Catalysed by lipoyl(octanoyl) transferase: lipB.
4. [Glycine cleavage system H]-N6-octanoyl-L-lysine <=> Dihydrolipoylprotein. [Glycine cleavage system H]-N6-octanoyl-L-lysine + [Fe-S] cluster scaffold protein carrying a [4Fe-4S]2+ cluster + 2 S-Adenosyl-L-methionine + 2 Reduced [2Fe-2S] ferredoxin + 8 H+ <=> Dihydrolipoylprotein + [Fe-S] cluster scaffold protein + 2 Hydrogen sulfide + 4 Fe2+ + 2 L-Methionine + 2 5'-Deoxyadenosine + 2 Oxidized [2Fe-2S] ferredoxin (R12424, EC 2.8.1.8). Catalysed by lipoyl synthase: lipA.

Serine biosynthesis, glycerate-3P => serine (module M00020, complete in this genome):
1. 3-Phospho-D-glycerate <=> 3-Phosphonooxypyruvate. 3-Phospho-D-glycerate + NAD+ <=> 3-Phosphonooxypyruvate + NADH + H+ (R01513, EC 1.1.1.95). Catalysed by D-3-phosphoglycerate dehydrogenase / 2-oxoglutarate reductase: serA (KUV46_04840).
2. 3-Phosphonooxypyruvate <=> O-Phospho-L-serine. O-Phospho-L-serine + 2-Oxoglutarate <=> 3-Phosphonooxypyruvate + L-Glutamate (R04173, EC 2.6.1.52). Catalysed by phosphoserine aminotransferase: KUV46_04835.
3. O-Phospho-L-serine <=> L-Serine. O-Phospho-L-serine + H2O <=> L-Serine + Orthophosphate (R00582, EC 3.1.3.3). Catalysed by phosphoserine phosphatase: serB (KUV46_02660).

Proline biosynthesis, glutamate => proline (module M00015, complete in this genome):
1. L-Glutamate <=> L-Glutamyl 5-phosphate. ATP + L-Glutamate <=> ADP + L-Glutamyl 5-phosphate (R00239, EC 2.7.2.11). Catalysed by glutamate 5-kinase: proB (KUV46_02975).
2. L-Glutamyl 5-phosphate <=> L-Glutamate 5-semialdehyde. L-Glutamate 5-semialdehyde + Orthophosphate + NADP+ <=> L-Glutamyl 5-phosphate + NADPH + H+ (R03313, EC 1.2.1.41). Catalysed by glutamate-5-semialdehyde dehydrogenase: KUV46_02200.
3. L-Glutamate 5-semialdehyde <=> (S)-1-Pyrroline-5-carboxylate. L-Glutamate 5-semialdehyde <=> (S)-1-Pyrroline-5-carboxylate + H2O (R03314). Non-enzymatic.
4. (S)-1-Pyrroline-5-carboxylate <=> L-Proline. L-Proline + NADP+ <=> (S)-1-Pyrroline-5-carboxylate + NADPH + H+ (R01251, EC 1.5.1.2). Catalysed by pyrroline-5-carboxylate reductase: proC (KUV46_09450).

Propanoyl-CoA metabolism, propanoyl-CoA => succinyl-CoA (module M00741, complete in this genome):
1. Propanoyl-CoA <=> (S)-Methylmalonyl-CoA. ATP + Propanoyl-CoA + HCO3- <=> ADP + Orthophosphate + (S)-Methylmalonyl-CoA (R01859, EC 6.4.1.3). Catalysed by propionyl-CoA carboxylase alpha subunit: KUV46_00845; propionyl-CoA carboxylase beta subunit: KUV46_00950.
2. (S)-Methylmalonyl-CoA <=> (R)-Methylmalonyl-CoA. (R)-Methylmalonyl-CoA <=> (S)-Methylmalonyl-CoA (R02765, EC 5.1.99.1). Catalysed by methylmalonyl-CoA/ethylmalonyl-CoA epimerase: mce (KUV46_13635).
3. (R)-Methylmalonyl-CoA <=> Succinyl-CoA (R00833, EC 5.4.99.2). Catalysed by methylmalonyl-CoA mutase: scpA (KUV46_11670), KUV46_11680.

UDP-Glc biosynthesis, Glc => UDP-Glc (module M00549, complete in this genome):
1. alpha-D-Glucose <=> alpha-D-Glucose 6-phosphate. ATP + alpha-D-Glucose <=> ADP + alpha-D-Glucose 6-phosphate (R01786, EC 2.7.1.2). Catalysed by glucokinase: KUV46_10615.
2. alpha-D-Glucose 6-phosphate <=> D-Glucose 1-phosphate. D-Glucose 1-phosphate <=> alpha-D-Glucose 6-phosphate (R00959, EC 5.4.2.2). Catalysed by phosphomannomutase / phosphoglucomutase: KUV46_05685.
3. D-Glucose 1-phosphate <=> UDP-glucose. UTP + D-Glucose 1-phosphate <=> Diphosphate + UDP-glucose (R00289, EC 2.7.7.9). Catalysed by UTP--glucose-1-phosphate uridylyltransferase: galU (KUV46_00485).

Arginine biosynthesis, ornithine => arginine (module M00844, complete in this genome):
1. Carbamoyl phosphate + L-Ornithine <=> L-Citrulline. Carbamoyl phosphate + L-Ornithine <=> Orthophosphate + L-Citrulline (R01398, EC 2.1.3.3). Catalysed by ornithine carbamoyltransferase: argF (KUV46_11395).
2. L-Citrulline + L-Aspartate <=> N-(L-Arginino)succinate. ATP + L-Citrulline + L-Aspartate <=> AMP + Diphosphate + N-(L-Arginino)succinate (R01954, EC 6.3.4.5). Catalysed by argininosuccinate synthase: KUV46_08945.
3. N-(L-Arginino)succinate <=> L-Arginine + Fumarate. N-(L-Arginino)succinate <=> Fumarate + L-Arginine (R01086, EC 4.3.2.1). Catalysed by argininosuccinate lyase: argH (KUV46_05940).

GDP-Man biosynthesis, Fru-6P => GDP-Man (module M01000, complete in this genome):
1. D-Fructose 6-phosphate <=> D-Mannose 6-phosphate. D-Mannose 6-phosphate <=> D-Fructose 6-phosphate (R00772, EC 5.3.1.8). Catalysed by mannose-1-phosphate guanylyltransferase / mannose-6-phosphate isomerase: cpsB (KUV46_07810).
2. D-Mannose 6-phosphate <=> D-Mannose 1-phosphate (R01818, EC 5.4.2.8). Catalysed by phosphomannomutase / phosphoglucomutase: KUV46_05685.
3. D-Mannose 1-phosphate <=> GDP-mannose. GTP + D-Mannose 1-phosphate <=> Diphosphate + GDP-mannose (R00885, EC 2.7.7.13). Catalysed by mannose-1-phosphate guanylyltransferase / mannose-6-phosphate isomerase: cpsB.

Cysteine biosynthesis, serine => cysteine (module M00021, complete in this genome):
1. L-Serine <=> O-Acetyl-L-serine. L-Serine + Acetyl-CoA <=> O-Acetyl-L-serine + CoA (R00586, EC 2.3.1.30). Catalysed by serine O-acetyltransferase: cysE (KUV46_10070).
2. O-Acetyl-L-serine + Hydrogen sulfide <=> L-Cysteine. O-Acetyl-L-serine + Hydrogen sulfide <=> L-Cysteine + Acetate (R00897, EC 2.5.1.47). Catalysed by cysteine synthase: KUV46_07025, KUV46_13100.

Glutathione biosynthesis, glutamate => glutathione (module M00118, complete in this genome):
1. L-Glutamate <=> gamma-L-Glutamyl-L-cysteine. ATP + L-Glutamate + L-Cysteine <=> ADP + Orthophosphate + gamma-L-Glutamyl-L-cysteine (R00894, EC 6.3.2.2). Catalysed by glutamate---cysteine ligase: KUV46_14095.
2. gamma-L-Glutamyl-L-cysteine <=> Glutathione. ATP + gamma-L-Glutamyl-L-cysteine + Glycine <=> ADP + Orthophosphate + Glutathione (R00497, EC 6.3.2.3). Catalysed by glutathione synthase: gshB (KUV46_03650).

CAM (Crassulacean acid metabolism), light (module M00169, complete in this genome):
1. (S)-Malate <=> Pyruvate + CO2. (S)-Malate + NADP+ <=> Pyruvate + CO2 + NADPH + H+ (R00216, EC 1.1.1.40). Catalysed by malate dehydrogenase (oxaloacetate-decarboxylating)(NADP+): KUV46_03675.
2. Pyruvate <=> Phosphoenolpyruvate. ATP + Pyruvate + Orthophosphate <=> AMP + Phosphoenolpyruvate + Diphosphate (R00206, EC 2.7.9.1). Catalysed by pyruvate, orthophosphate dikinase: ppdK (KUV46_01100).

Proline degradation, proline => glutamate (module M00970, complete in this genome):
1. L-Proline <=> (S)-1-Pyrroline-5-carboxylate. L-Proline + Quinone <=> (S)-1-Pyrroline-5-carboxylate + Hydroquinone (R01253, EC 1.5.5.2). Catalysed by RHH-type transcriptional regulator, proline utilization regulon repressor / proline dehydrogenase / delta 1-pyrroline-5-carboxylate dehydrogenase: putA (KUV46_06825).
2. (S)-1-Pyrroline-5-carboxylate <=> L-Glutamate 5-semialdehyde. L-Glutamate 5-semialdehyde <=> (S)-1-Pyrroline-5-carboxylate + H2O (R03314). Non-enzymatic.
3. L-Glutamate 5-semialdehyde <=> L-Glutamate. L-Glutamate 5-semialdehyde + NADP+ + H2O <=> L-Glutamate + NADPH + H+ (R13148, EC 1.2.1.88). Catalysed by RHH-type transcriptional regulator, proline utilization regulon repressor / proline dehydrogenase / delta 1-pyrroline-5-carboxylate dehydrogenase: putA.

GDP-L-Fuc biosynthesis, GDP-Man => GDP-L-Fuc (module M01016, complete in this genome):
1. GDP-mannose <=> GDP-4-dehydro-6-deoxy-D-mannose. GDP-mannose <=> GDP-4-dehydro-6-deoxy-D-mannose + H2O (R00888, EC 4.2.1.47). Catalysed by GDPmannose 4,6-dehydratase: gmd (KUV46_07780).
2. GDP-4-dehydro-6-deoxy-D-mannose <=> GDP-L-fucose. GDP-L-fucose + NADP+ <=> GDP-4-dehydro-6-deoxy-D-mannose + NADPH + H+ (R05692, EC 1.1.1.271). Catalysed by GDP-L-fucose synthase: KUV46_07775.

UDP-GlcA/GalA biosynthesis, UDP-Glc => UDP-GlcA => UDP-GalA (module M00999, complete in this genome):
1. UDP-glucose <=> UDP-glucuronate. UDP-glucose + H2O + 2 NAD+ <=> UDP-glucuronate + 2 NADH + 2 H+ (R00286, EC 1.1.1.22). Catalysed by UDPglucose 6-dehydrogenase: KUV46_05690.
2. UDP-glucuronate <=> UDP-D-galacturonate (R01385, EC 5.1.3.6). Catalysed by UDP-glucuronate 4-epimerase: KUV46_00480, KUV46_12095.
